One subsystem of KBase model GCF_000068585.1, a genome-scale metabolic model of Chlamydia trachomatis L2/434/Bu: 10 reactions.
The model file names no subsystems; reactions are grouped by the subsystem or pathway that their identifiers have in BiGG, VMH, KEGG or MetaCyc, so a group may be only a fragment of its pathway.

1. LPS heptose kinase I (LPS core synthesis)
   ATP + heptosyl-heptosyl-kdo2-lipidA → ADP + 4 H+ + phospho-heptosyl-heptosyl-kdo2-lipidA  (cytosol)

2. heptosyltransferase III (LPS core synthesis)
   ADP-L-glycero-D-manno-heptose + phospho-heptosyl-heptosyl-kdo2-lipidA → ADP + heptosyl-phospho-heptosyl-heptosyl-kdo2-lipidA  (cytosol)

3. LPS heptose kinase II (LPS core synthesis)
   ATP + heptosyl-phospho-heptosyl-heptosyl-kdo2-lipidA → ADP + H+ + phospho-heptosyl-phospho-heptosyl-heptosyl-kdo2-lipidA  (cytosol)

4. 3-deoxy-D-manno-octulosonic acid transferase III (LPS core biosynthesis)
   CMP-KDO + phospho-heptosyl-phospho-heptosyl-heptosyl-kdo2-lipidA → CMP + H+ + kdo-phospho-heptosyl-phospho-heptosyl-heptosyl-kdo2-lipidA  (cytosol)

5. rhamnosyltransferase I (LPS core biosynthesis)
   4 H+ + dTDP-rhamnose + kdo-phospho-heptosyl-phospho-heptosyl-heptosyl-kdo2-lipidA → dTDP + inner core oligosaccharide lipid A  (cytosol)

6. glucosyltransferase I (LPS core synthesis)
   UDP-glucose + inner core oligosaccharide lipid A → UDP + 4 H+ + glucosyl-inner core oligosaccharide lipid A  (cytosol)

7. galactosyltransferase I (LPS core synthesis)
   UDP-glucose + glucosyl-inner core oligosaccharide lipid A → UDP + galactosyl-glucosyl-inner core oligosaccharide lipid A  (cytosol)

8. glucosyltransferase II (LPS core synthesis)
   UDP-glucose + galactosyl-glucosyl-inner core oligosaccharide lipid A → UDP + glucosyl-galactosyl-glucosyl-inner core oligosaccharide lipid A  (cytosol)

9. glucosyltransferase III (LPS core synthesis)
   UDP-glucose + glucosyl-galactosyl-glucosyl-inner core oligosaccharide lipid A → UDP + glucosyl-glucosyl-galactosyl-glucosyl-inner core oligosaccharide lipid A  (cytosol)

10. heptosyltransferase IV (LPS core synthesis)
   ADP-L-glycero-D-manno-heptose + glucosyl-glucosyl-galactosyl-glucosyl-inner core oligosaccharide lipid A → ADP + core oligosaccharide lipid A  (cytosol)

Subsystem: Lipopolysaccharide Biosynthesis / Recycling